AUG15_reduced_model_CF_ZeLa_P8_Bio145 (LewisLabUCSD/iCHO3K): PENTOSE PHOSPHATE PATHWAY
Organism: an organism or community that the file does not name
28 reactions and 29 genes.

- NADP+ + d-gluconate <=> H+ + NADPH + 5-dehydro-d-gluconate in the cytosol. 5-dehydro-D-gluconate reductase (EC 1.1.1, 1.1.1.69), no gene assigned.
- NAD+ + d-gluconate <=> H+ + NADH + 5-dehydro-d-gluconate in the cytosol. GapFill-R01738, encoded by Akr1b1 or Akr1b8.
- atp c10h12n5o13p3 [cytosol] + d-gluconate [cytosol] <=> H+ [cytosol] + adp c10h12n5o10p2 [cytosol] + 6-phospho-d-gluconate [endoplasmic reticulum]. Gluconokinase, encoded by Idnk or LOC103158792.
- 6-phospho-d-gluconate + NADP+ => co2 + NADPH + d-ribulose 5-phosphate(2-) in the endoplasmic reticulum. phosphogluconate dehydrogenase, endoplasmic reticulum (EC 1.1.1.351, 1.1.1.44), encoded by Pgd.
- alpha-d-ribose 5-phosphate <=> d-ribulose 5-phosphate(2-) in the endoplasmic reticulum. D-Ribose-5-phosphate ketol-isomerase Pentose phosphate pathway EC:5.3.1.6, encoded by LOC100763768 or Rpia or LOC100774704.
- d-glucose 6-phosphate + NAD+ <=> H+ + 6-phospho-d-glucono-1,5-lactone + NADH in the endoplasmic reticulum. glucose-6-phosphate dehydrogenase, endoplasmic reticulum, encoded by H6pd or G6pd.
- d-glucose 6-phosphate + NADP+ <=> H+ + 6-phospho-d-glucono-1,5-lactone + NADPH in the endoplasmic reticulum. glucose 6-phosphate dehydrogenase, endoplasmic reticulum, encoded by H6pd or G6pd.
- h2o + 6-phospho-d-glucono-1,5-lactone => H+ + 6-phospho-d-gluconate in the endoplasmic reticulum. 6-phosphogluconolactonase, endoplasmic reticulum (EC 3.1.1.31), encoded by H6pd.
- 3 NADP+ + 3 d-glucose 6-phosphate => 3 H+ + 3 NADPH + 3 6-phospho-d-glucono-1,5-lactone in the cytosol. Glucose 6-Phosphate Dehydrogenase (EC 1.1.1.363, 1.1.1.49), encoded by G6pd.
- h2o + 6-phospho-d-glucono-1,5-lactone => H+ + 6-phospho-d-gluconate in the cytosol. 6-phosphogluconolactonase (EC 3.1.1.31), encoded by Pgls.
- NAD+ + 6-phospho-d-gluconate <=> NADH + co2 + d-ribulose 5-phosphate(2-) in the cytosol. GAUGE-R10221, encoded by Pgd.
- d-ribulose 5-phosphate(2-) <=> d-xylulose 5-phosphate(2-) in the cytosol. ribulose 5-phosphate 3-epimerase (EC 5.1.3.1), encoded by Rpe.
- alpha-d-ribose 5-phosphate + d-xylulose 5-phosphate(2-) <=> glyceraldehyde 3-phosphate + sedoheptulose 7-phosphate in the cytosol. transketolase (EC 2.2.1.1), encoded by Tktl1 or Tkt or Tktl2.
- glyceraldehyde 3-phosphate + sedoheptulose 7-phosphate <=> d-fructose 6-phosphate + d-erythrose 4-phosphate in the cytosol. transaldolase (EC 2.2.1.2), encoded by Taldo1 or LOC100773203.
- d-xylulose 5-phosphate(2-) + d-erythrose 4-phosphate <=> d-fructose 6-phosphate + glyceraldehyde 3-phosphate in the cytosol. transketolase (EC 2.2.1.1), encoded by Tktl1 or Tkt or Tktl2.
- alpha-d-ribose 5-phosphate <=> d-ribulose 5-phosphate(2-) in the cytosol. ribose-5-phosphate isomerase (EC 5.3.1.6), encoded by LOC100763768 or Rpia or LOC100774704.
- NADP+ + 6-phospho-d-gluconate => co2 + NADPH + d-ribulose 5-phosphate(2-) in the cytosol. phosphogluconate dehydrogenase (EC 1.1.1.351, 1.1.1.44), encoded by Pgd.
- NAD+ + l-gulonate <=> H+ + NADH + 3-dehydro-l-gulonate in the cytosol. L-gulonate 3-dehydrogenase (EC 1.1.1.45), encoded by Cryl1.
- H+ + 3-dehydro-l-gulonate => co2 + l-xylulose in the cytosol. dehydro-L-gulonate decarboxylase (EC 4.1.1.34), no gene assigned.
- H+ + NADPH + l-xylulose <=> NADP+ + xylitol c5h12o5 in the cytosol. xylulose reductase (EC 1.1.1.10), encoded by Dcxr.
- H+ + NADPH + aldehydo-d-xylose <=> NADP+ + xylitol c5h12o5 in the cytosol. Xylitol:NADP+ Oxidoreductase, encoded by Akr1b1 or Akr1b8 or LOC100757262 or LOC100758120.
- NAD+ + xylitol c5h12o5 <=> H+ + NADH + d-xylulose in the cytosol. xylitol dehydrogenase (D-xyulose-forming), no gene assigned.
- atp c10h12n5o13p3 + d-xylulose => H+ + adp c10h12n5o10p2 + d-xylulose 5-phosphate(2-) in the cytosol. xylulokinase (EC 2.7.1.17), encoded by Xylb.
- alpha-d-ribose 1-phosphate <=> alpha-d-ribose 5-phosphate in the cytosol. phosphopentomutase (EC 5.4.2, 5.4.2.2, 5.4.2.7), encoded by Pgm1 or Pgm2.
- atp c10h12n5o13p3 + alpha-d-ribose 5-phosphate <=> amp c10h12n5o7p + H+ + 5-phospho-alpha-d-ribose 1-diphosphate in the cytosol. phosphoribosylpyrophosphate synthetase (EC 2.7.6.1), encoded by Prps2 or LOC100759137 or Prps1 or LOC100762070.
- 2-deoxy-d-ribose 1-phosphate <=> 2-deoxy-d-ribose 5-phosphate in the cytosol. 2-Deoxy-D-ribose 1-phosphate 1,5-phosphomutase Pentose phosphate pathway EC:5.4.2.7, encoded by Pgm2.
- 2-deoxy-d-ribose 5-phosphate => acetaldehyde + glyceraldehyde 3-phosphate in the cytosol. deoxyribose-phosphate aldolase (EC 4.1.2.4), encoded by Dera.
- atp c10h12n5o13p3 + d-gluconate => H+ + adp c10h12n5o10p2 + 6-phospho-d-gluconate in the cytosol. Gluconokinase, encoded by Idnk or LOC103158792.

Genes: Idnk, LOC103158792, Dera, H6pd, G6pd, Akr1b1, Akr1b8, Pgd, Cryl1, LOC100757262, LOC100758120, Pgls, Pgm1, Pgm2, Prps2, LOC100759137, Prps1, LOC100762070, LOC100763768, Rpia, LOC100774704, Rpe, Taldo1, LOC100773203, Tktl1, Tkt, Tktl2, Xylb, Dcxr